AGORA2 Bifidobacterium asteroides PRL2011: Starch and sucrose metabolism
Organism: Bifidobacterium asteroides PRL2011
15 reactions and 11 genes.

1. 1,4-beta-D-Glucan glucohydrolase (BGLA), EC 3.2.1.21
   cellobiose + H2O → 2 D-glucose  (cytosol)
   Genes: BAST_RS00080 or BAST_RS05480 or BAST_RS00075

2. beta-glucosidase (methyl-alpha-D-glucoside) (MADGBG), EC 3.2.1.21
   H2O + alpha-Methyl-D-glucoside ⇌ D-glucose + methanol  (cytosol)
   Genes: BAST_RS00080 or BAST_RS05480 or BAST_RS00075

3. beta-glucosidase (MBDGBG), EC 3.2.1.21
   H2O + beta-Methylglucoside ⇌ D-glucose + methanol  (cytosol)
   Genes: BAST_RS00080 or BAST_RS05480 or BAST_RS00075

4. Maltose phosphorylase (MLTP4), EC 2.4.1.8
   Maltose + phosphate ⇌ beta D-Glucose 1-phosphate + D-glucose  (cytosol)
   Genes: BAST_RS01045 and BAST_RS01045

5. alpha,alpha-Trehalose:orthophosphate beta-D-glucosyltransferase (TREGLUDR2), EC 2.4.1.64
   phosphate + Trehalose ⇌ beta D-Glucose 1-phosphate + D-glucose  (cytosol)
   Genes: BAST_RS01045 and BAST_RS01045

6. Maltodextrin glucosidase (dextrin) (DEXTRINASE), EC 3.2.1.20
   Dextrin + 5 H2O → 6 D-glucose  (cytosol)
   Genes: BAST_RS00650

7. beta-fructofuranosidase (FFSD), EC 3.2.1.26
   H2O + Sucrose 6-phosphate → D-Fructose + D-Glucose 6-phosphate  (cytosol)
   Genes: BAST_RS02600

8. alpha,alpha-trehalose-phosphate synthase (UDP-forming) (TRE6PS), EC 2.4.1.15
   D-Glucose 6-phosphate + UDPglucose → H+ + alpha,alpha-Trehalose 6-phosphate + UDP  (cytosol)
   Genes: BAST_RS00655

9. Isomaltose 6-alpha-D-glucanohydrolase (ISOMALT), EC 3.2.1.10
   H2O + Isomaltose, Brachiose → 2 D-glucose  (cytosol)
   Genes: BAST_RS00650

10. Maltodextrin glucosidase (maltoheptaose) (MLTG5), EC 3.2.1.1
   H2O + maltoheptaose → D-glucose + Maltohexaose  (cytosol)
   Genes: BAST_RS00650

11. Maltodextrin glucosidase (maltohexaose) (MLTG4), EC 3.2.1.1
   H2O + Maltohexaose → D-glucose + maltopentaose  (cytosol)
   Genes: BAST_RS00650

12. Maltodextrin glucosidase (maltopentaose) (MLTG3), EC 3.2.1.1
   H2O + maltopentaose → D-glucose + Maltotetraose  (cytosol)
   Genes: BAST_RS00650

13. Maltodextrin glucosidase (maltotetraose) (MLTG2), EC 3.2.1.1
   H2O + Maltotetraose → D-glucose + maltotriose  (cytosol)
   Genes: BAST_RS00650

14. Maltodextrin Glucosidase (Maltotriose) (MLTG1), EC 3.2.1.20
   H2O + maltotriose → D-glucose + Maltose  (cytosol)
   Genes: BAST_RS00650

15. Alpha-Glucosidase (MALT), EC 3.2.1.20
   H2O + Maltose → 2 D-glucose  (cytosol)
   Genes: BAST_RS00650 or (BAST_RS08320 or BAST_RS04710 or BAST_RS00800) or BAST_RS00785

Genes: BAST_RS00080, BAST_RS05480, BAST_RS00075, BAST_RS00650, BAST_RS02600, BAST_RS08320, BAST_RS04710, BAST_RS00800, BAST_RS00785, BAST_RS01045, BAST_RS00655